A KEGG organism pathway
Organism: Escherichia coli K-12 W3110 (Prokaryotes > Bacteria > Enterobacteria > Escherichia)
Genes are placed on KEGG's reference pathway by orthology. The organism may not use every step.

Reaction sequence 1
(1) Phosphoenolpyruvate + CO2 => Oxaloacetate. Orthophosphate + Oxaloacetate <=> H2O + Phosphoenolpyruvate + CO2 (R00345, EC 4.1.1.31). Catalysed by phosphoenolpyruvate carboxylase: ppc (JW3928).
(2) Oxaloacetate => (S)-Malate. (S)-Malate + NAD+ <=> Oxaloacetate + NADH + H+ (R00342, EC 1.1.1.37). Catalysed by malate dehydrogenase: mdh (JW3205).

Reaction sequence 2 (genes listed for only part of it)
(1) CO2 + D-Ribulose 1,5-bisphosphate => 3-Phospho-D-glycerate. Reaction R00024. No gene is listed for this step.
(2) 3-Phospho-D-glycerate => 3-Phospho-D-glyceroyl phosphate. ATP + 3-Phospho-D-glycerate <=> ADP + 3-Phospho-D-glyceroyl phosphate (R01512, EC 2.7.2.3). Catalysed by phosphoglycerate kinase: pgk (JW2893).
(3) 3-Phospho-D-glyceroyl phosphate => D-Glyceraldehyde 3-phosphate. D-Glyceraldehyde 3-phosphate + Orthophosphate + NAD+ <=> 3-Phospho-D-glyceroyl phosphate + NADH + H+ (R01061, EC 1.2.1.12). Catalysed by glyceraldehyde 3-phosphate dehydrogenase (phosphorylating): gapA (JW1768).
(4) D-Glyceraldehyde 3-phosphate <=> Glycerone phosphate (R01015, EC 5.3.1.1). Catalysed by triosephosphate isomerase (TIM): tpiA (JW3890).
(5) D-Glyceraldehyde 3-phosphate + Glycerone phosphate => D-Fructose 1,6-bisphosphate. D-Fructose 1,6-bisphosphate <=> Glycerone phosphate + D-Glyceraldehyde 3-phosphate (R01068, EC 4.1.2.13). Catalysed by fructose-bisphosphate aldolase, class II: fbaA (JW2892); fructose-bisphosphate aldolase, class I: fbaB (JW5344).
(6) D-Fructose 1,6-bisphosphate => D-Fructose 6-phosphate. D-Fructose 1,6-bisphosphate + H2O <=> D-Fructose 6-phosphate + Orthophosphate (R00762, EC 3.1.3.11). Catalysed by fructose-1,6-bisphosphatase II: yggF (JW2897), glpX (JW3896); fructose-1,6-bisphosphatase I: fbp (JW4191).
(7) D-Fructose 6-phosphate + D-Glyceraldehyde 3-phosphate <=> D-Erythrose 4-phosphate + D-Xylulose 5-phosphate (R01067, EC 2.2.1.1). Catalysed by transketolase: tktB (JW2449), tktA (JW5478).
(8) D-Erythrose 4-phosphate + Glycerone phosphate => Sedoheptulose 1,7-bisphosphate. Sedoheptulose 1,7-bisphosphate <=> Glycerone phosphate + D-Erythrose 4-phosphate (R01829, EC 4.1.2.13). Catalysed by fructose-bisphosphate aldolase, class II: fbaA; fructose-bisphosphate aldolase, class I: fbaB.
(9) From the product of step 7: D-Erythrose 4-phosphate + D-Fructose 6-phosphate => Sedoheptulose 7-phosphate + D-Glyceraldehyde 3-phosphate. Sedoheptulose 7-phosphate + D-Glyceraldehyde 3-phosphate <=> D-Erythrose 4-phosphate + D-Fructose 6-phosphate (R08575, EC 2.2.1.2). Catalysed by transaldolase: talB (JW0007), talA (JW2448).
(10) From the product of step 8: Sedoheptulose 1,7-bisphosphate => Sedoheptulose 7-phosphate. Reaction R01845. No gene is listed for this step.
(11) Sedoheptulose 7-phosphate + D-Glyceraldehyde 3-phosphate <=> D-Ribose 5-phosphate + D-Xylulose 5-phosphate (R01641, EC 2.2.1.1). Catalysed by transketolase: tktB, tktA.
(12) D-Ribose 5-phosphate <=> D-Ribulose 5-phosphate (R01056, EC 5.3.1.6). Catalysed by ribose 5-phosphate isomerase A: rpiA (JW5475); ribose 5-phosphate isomerase B: rpiB (JW4051).
(13) From the product of step 11: D-Xylulose 5-phosphate => D-Ribulose 5-phosphate. D-Ribulose 5-phosphate <=> D-Xylulose 5-phosphate (R01529, EC 5.1.3.1). Catalysed by ribulose-phosphate 3-epimerase: rpe (JW3349).
(14) D-Ribulose 5-phosphate => D-Ribulose 1,5-bisphosphate. ATP + D-Ribulose 5-phosphate <=> ADP + D-Ribulose 1,5-bisphosphate (R01523, EC 2.7.1.19). Catalysed by phosphoribulokinase: prkB (JW3318).

Further reactions
- Oxaloacetate => Phosphoenolpyruvate. ATP + Oxaloacetate <=> ADP + Phosphoenolpyruvate + CO2 (R00341, EC 4.1.1.49). Catalysed by phosphoenolpyruvate carboxykinase (ATP): pck (JW3366).
- (S)-Malate <=> Pyruvate + CO2. (S)-Malate + NADP+ <=> Pyruvate + CO2 + NADPH + H+ (R00216, EC 1.1.1.40). Catalysed by malate dehydrogenase (oxaloacetate-decarboxylating)(NADP+): maeB (JW2447).

Compounds on the reference map, across all species
H2O; CO2; Pyruvate; Oxaloacetate; L-Alanine; L-Aspartate; Phosphoenolpyruvate; D-Fructose 6-phosphate; Glycerone phosphate; D-Ribose 5-phosphate; D-Glyceraldehyde 3-phosphate; (S)-Malate; 3-Phospho-D-glycerate; D-Ribulose 5-phosphate; D-Xylulose 5-phosphate; 3-Phospho-D-glyceroyl phosphate; D-Erythrose 4-phosphate; D-Fructose 1,6-bisphosphate; Sedoheptulose 1,7-bisphosphate; D-Ribulose 1,5-bisphosphate; Sedoheptulose 7-phosphate

Name of this pathway: Carbon fixation in photosynthetic organisms - Escherichia coli K-12 W3110
KEGG pathway ecj00710
Class: Metabolism > Energy metabolism

Modules complete in this genome
- CAM (Crassulacean acid metabolism), dark (M00168)

Related pathways
- Glycolysis / Gluconeogenesis; Phenylalanine, tyrosine and tryptophan biosynthesis; Glyoxylate and dicarboxylate metabolism; Other carbon fixation pathways
